Pyrimidine synthesis in Bacillus cereus VDM053
Subsystem of AGORA2 Bacillus cereus VDM053, a genome-scale metabolic model of Bacillus cereus VDM053, version 2.01. It holds 21 reactions and 23 genes.

1. Carbamoyl-Phosphate Synthase (Glutamine-Hydrolysing) (CBPS), EC 6.3.5.5
   2 ATP + L-glutamine + H2O + Bicarbonate → 2 ADP + Carbamoyl phosphate + L-glutamate + 2 H+ + phosphate  (cytosol)
   Genes: 1053249.3.4212_1.peg or 1053249.3.4213_4.peg

2. aspartate carbamoyltransferase (ASPCT), EC 2.1.3.2
   L-aspartate + Carbamoyl phosphate → N-Carbamoyl-L-aspartate + H+ + phosphate  (cytosol)
   Genes: 1053249.3.4215_5.peg

3. Dihydroorotase (DHORTS), EC 3.5.2.3
   (S)-dihydroorotate + H2O ⇌ N-Carbamoyl-L-aspartate + H+  (cytosol)
   Genes: 1053249.3.4214_6.peg

4. CTP Synthase (Glutamine) (CTPS2), EC 6.3.4.2
   ATP + L-glutamine + H2O + UTP → ADP + CTP + L-glutamate + 2 H+ + phosphate  (cytosol)
   Genes: 1053249.3.6087_19.peg

5. Orotidine-5-phosphate pyrophosphate phosphoribosyltransferase (OROTPT), EC 2.4.2.10
   Orotate + 5-Phospho-alpha-D-ribose 1-diphosphate → Orotidine 5-phosphate + Diphosphate  (cytosol)
   Genes: 1053249.3.4208_13.peg

6. Orotidine-5-Phosphate Decarboxylase (OMPDC), EC 4.1.1.23
   H+ + Orotidine 5-phosphate → CO2 + UMP  (cytosol)
   Genes: 1053249.3.4209_14.peg

7. Uridine Kinase (ATP:Uridine) (URIK1), EC 2.7.1.213, 2.7.1.48
   ATP + Uridine → ADP + H+ + UMP  (cytosol)
   Genes: IKQ_RS23165 or (WP_000537077.1 or IKQ_RS16430 or WP_016129795.1 or IKQ_RS16090 or IKQ_RS06215 or WP_016129756.1)

8. cytidine kinase (dCTP:Cytidine) (URIK10), EC 2.7.1.48
   Cytidine + dCTP → CMP + dCDP + H+  (cytosol)
   Genes: IKQ_RS23165

9. cytidine kinase (dUTP:Cytidine) (URIK11), EC 2.7.1.48
   Cytidine + dUTP → CMP + dUDP + H+  (cytosol)
   Genes: IKQ_RS23165

10. cytidine kinase (dATP:Cytidine) (URIK12), EC 2.7.1.48
   Cytidine + dATP → CMP + dADP + H+  (cytosol)
   Genes: IKQ_RS23165

11. cytidine kinase (dGTP:Cytidine) (URIK13), EC 2.7.1.48
   Cytidine + dGTP → CMP + dGDP + H+  (cytosol)
   Genes: IKQ_RS23165

12. cytidine kinase (dTTP:Cytidine) (URIK14), EC 2.7.1.48
   Cytidine + dTTP → CMP + dTDP + H+  (cytosol)
   Genes: IKQ_RS23165

13. uridine kinase (GTP:Uridine) (URIK2), EC 2.7.1.48
   GTP + Uridine → GDP + H+ + UMP  (cytosol)
   Genes: IKQ_RS23165 or (WP_000537077.1 or IKQ_RS16430 or WP_016129795.1 or IKQ_RS16090 or IKQ_RS06215 or WP_016129756.1)

14. uridine kinase (ITP:Uridine) (URIK3), EC 2.7.1.48
   ITP(3-) + Uridine → H+ + IDP(3-) + UMP  (cytosol)
   Genes: IKQ_RS23165 or (IKQ_RS16090 or IKQ_RS06215 or WP_016129756.1 or WP_000537077.1 or IKQ_RS16430 or WP_016129795.1)

15. uridine kinase (UTP:Uridine) (URIK4), EC 2.7.1.48
   Uridine + UTP → H+ + UDP + UMP  (cytosol)
   Genes: IKQ_RS23165

16. uridine kinase (dCTP:Uridine) (URIK5), EC 2.7.1.48
   dCTP + Uridine → dCDP + H+ + UMP  (cytosol)
   Genes: IKQ_RS23165

17. uridine kinase (dUTP:Uridine) (URIK6), EC 2.7.1.48
   dUTP + Uridine → dUDP + H+ + UMP  (cytosol)
   Genes: IKQ_RS23165

18. uridine kinase (dATP:Uridine) (URIK7), EC 2.7.1.48
   dATP + Uridine → dADP + H+ + UMP  (cytosol)
   Genes: IKQ_RS23165

19. uridine kinase (dGTP:Uridine) (URIK8), EC 2.7.1.48
   dGTP + Uridine → dGDP + H+ + UMP  (cytosol)
   Genes: IKQ_RS23165

20. uridine kinase (dTTP:Uridine) (URIK9), EC 2.7.1.48
   dTTP + Uridine → dTDP + H+ + UMP  (cytosol)
   Genes: IKQ_RS23165

21. yUMP synthetase (YUMPS), EC 4.2.1.70
   alpha-D-Ribose 5-phosphate + uracil ⇌ H2O + Pseudouridine 5-phosphate  (cytosol)
   Genes: (IKQ_RS20325 and (WP_016128283.1 or IKQ_RS00330 or IKQ_RS23965 or IKQ_RS01800)) or ((WP_000440549.1 or IKQ_RS08590) and IKQ_RS24755 and unknown gene and IKQ_RS20745 and unknown genes